Path2Models BMID000000141909: Benzoate degradation
Organism: Psychromonas ingrahamii (strain 37)
10 reactions and 15 genes.
The model assigns no subsystems; reactions are grouped by the KEGG pathway of their KEGG reaction, so a group may be only a fragment of its pathway. Arrows are two-way because the pipeline did not curate directions.

- CoA + acetoacetyl-CoA(4-) ⇌ 2 acetyl-CoA(4-) in the intracellular. Acetyl-CoA:acetyl-CoA C-acetyltransferase (EC 2.3.1.16, 2.3.1.9), encoded by Ping_0659 or Ping_2401.
- CoA + 3-oxoadipyl-CoA(5-) ⇌ acetyl-CoA(4-) + succinyl-CoA(5-) in the intracellular. Succinyl-CoA:acetyl-CoA C-acyltransferase (EC 2.3.1.-, 2.3.1.16, 2.3.1.174), encoded by Ping_2605.
- H(+) + NADH(2-) + acetyl-CoA(4-) ⇌ CoA + acetaldehyde + NAD(+) in the intracellular. acetaldehyde:NAD+ oxidoreductase (CoA-acetylating) (EC 1.2.1.10), encoded by Ping_3315 or MetaCyc_GJBJ_684_MONOMER or MetaCyc_GJBJ_2214_MONOMER.
- H(+) + NADH(2-) + benzene + dioxygen ⇌ cis-1,2-dihydrobenzene-1,2-diol + NAD(+) in the intracellular. benzene,NADH:oxygene 1,2-oxidoreductase (EC 1.14.12.3), encoded by Ping_1502.
- 2-Hydroxymuconate semialdehyde + H2O + NAD(+) ⇌ H(+) + NADH(2-) + (3E)-2-oxohex-3-enedioate in the intracellular. 2-Hydroxymuconate semialdehyde:NAD+ 6-oxidoreductase (EC 1.2.1.-, 1.2.1.32, 1.2.1.85), encoded by MetaCyc_GJBJ_2157_MONOMER.
- H(+) + (3E)-2-oxohex-3-enedioate ⇌ CO(2) + 2-Hydroxy-2,4-pentadienoate in the intracellular. 4-Oxalocrotonate carboxy-lyase (EC 4.1.1.77), no gene assigned.
- H(+) + trans-glutaconyl-CoA ⇌ CO(2) + crotonoyl-CoA(4-) in the intracellular. Glutaconyl-1-CoA carboxy-lyase (EC 1.3.8.6, 4.1.1.70), encoded by MetaCyc_GJBJ_3490_MONOMER.
- H2O + crotonoyl-CoA(4-) ⇌ (S)-3-hydroxybutanoyl-CoA(4-) in the intracellular. (S)-3-Hydroxybutanoyl-CoA hydro-lyase (EC 4.2.1.-, 4.2.1.116, 4.2.1.17, 4.2.1.55), encoded by Ping_0655 or Ping_2604 or MetaCyc_GJBJ_684_MONOMER or MetaCyc_GJBJ_690_MONOMER or MetaCyc_GJBJ_1278_MONOMER.
- H(+) + acetoacetyl-CoA(4-) + NADPH ⇌ (S)-3-hydroxybutanoyl-CoA(4-) + NADP(+) in the intracellular. (S)-3-Hydroxybutanoyl-CoA:NADP+ oxidoreductase (EC 1.1.1.157, 1.1.1.35), encoded by Ping_0657 or Ping_2604.
- H2O + 4-hydroxybenzoyl-CoA(4-) ⇌ H(+) + CoA + 4-hydroxybenzoate in the intracellular. 4-Hydroxybenzoyl-CoA hydrolase (EC 3.1.2.23), encoded by MetaCyc_GJBJ_758_MONOMER.

Genes: Ping_0655, Ping_2604, MetaCyc_GJBJ_684_MONOMER, MetaCyc_GJBJ_690_MONOMER, MetaCyc_GJBJ_1278_MONOMER, Ping_0659, Ping_2401, Ping_1502, Ping_0657, Ping_2605, Ping_3315, MetaCyc_GJBJ_2214_MONOMER, MetaCyc_GJBJ_2157_MONOMER, MetaCyc_GJBJ_758_MONOMER, MetaCyc_GJBJ_3490_MONOMER